A KEGG organism pathway
Organism: Mycolicibacterium pallens (Prokaryotes > Bacteria > Actinomycetota > Mycolicibacterium) (part 7 of 9)
Genes are placed on KEGG's reference pathway by orthology. The organism may not use every step.

Further reactions:
  2-Methylpropanoyl-CoA <=> 2-Methylprop-2-enoyl-CoA. 2-Methylpropanoyl-CoA + Acceptor <=> 2-Methylprop-2-enoyl-CoA + Reduced acceptor (R02661, EC 1.3.8.5, 1.3.8.7). Catalysed by acyl-CoA dehydrogenase: K0O64_00675, K0O64_00990, K0O64_01460, K0O64_02360, K0O64_08300, K0O64_08390, K0O64_12765, K0O64_14590, K0O64_20820, K0O64_21305, K0O64_21530, K0O64_21545, K0O64_23625, K0O64_27850, K0O64_27920; short-chain 2-methylacyl-CoA dehydrogenase: K0O64_20615.
  2-Methylprop-2-enoyl-CoA <=> (S)-3-Hydroxyisobutyryl-CoA. 2-Methylprop-2-enoyl-CoA + H2O <=> (S)-3-Hydroxyisobutyryl-CoA (R04224, EC 4.2.1.17). Catalysed by enoyl-CoA hydratase: K0O64_05800, K0O64_09510, K0O64_13360, K0O64_20570; 3-hydroxyacyl-CoA dehydrogenase / enoyl-CoA hydratase / 3-hydroxybutyryl-CoA epimerase: K0O64_24470.
  (S)-3-Hydroxyisobutyrate <=> (S)-Methylmalonate semialdehyde. (S)-3-Hydroxyisobutyrate + NAD+ <=> (S)-Methylmalonate semialdehyde + NADH + H+ (R05066, EC 1.1.1.31). Catalysed by 3-hydroxyisobutyrate dehydrogenase: mmsB (K0O64_05370).
  (S)-Methylmalonate semialdehyde <=> Propanoyl-CoA. (S)-Methylmalonate semialdehyde + CoA + NAD+ <=> Propanoyl-CoA + CO2 + NADH + H+ (R00935, EC 1.2.1.27). Catalysed by malonate-semialdehyde dehydrogenase (acetylating) / methylmalonate-semialdehyde dehydrogenase: K0O64_05380, K0O64_15185, K0O64_19740.
  (S)-Methylmalonate semialdehyde <=> Methylmalonate. (S)-Methylmalonate semialdehyde + NAD+ + H2O <=> Methylmalonate + NADH + H+ (R03869, EC 1.2.1.3). Catalysed by aldehyde dehydrogenase (NAD+): K0O64_00945, K0O64_01495, K0O64_14605, K0O64_16015, K0O64_16500, K0O64_18520, K0O64_21415, K0O64_21680, K0O64_23320, K0O64_24650, K0O64_25420.
  (S)-Methylmalonate semialdehyde <=> L-3-Aminoisobutanoate. L-3-Aminoisobutanoate + 2-Oxoglutarate <=> (S)-Methylmalonate semialdehyde + L-Glutamate (R04188, EC 2.6.1.22). Catalysed by 4-aminobutyrate aminotransferase / (S)-3-amino-2-methylpropionate transaminase / 5-aminovalerate transaminase: gabT.
  2-Methylpropanoyl-CoA <=> [Dihydrolipoyllysine-residue (2-methylpropanoyl)transferase] S-(2-methylpropanoyl)dihydrolipoyllysine. 2-Methylpropanoyl-CoA + Enzyme N6-(dihydrolipoyl)lysine <=> CoA + [Dihydrolipoyllysine-residue (2-methylpropanoyl)transferase] S-(2-methylpropanoyl)dihydrolipoyllysine (R02662, EC 2.3.1.168). Catalysed by 2-oxoisovalerate dehydrogenase E2 component (dihydrolipoyl transacylase): K0O64_20590.
  D-Phenylalanine <=> Phenylpyruvate. D-Phenylalanine + H2O + Quinone <=> Phenylpyruvate + Ammonia + Hydroquinone (R01374, EC 1.4.5.1). Catalysed by D-amino-acid dehydrogenase: K0O64_06615, K0O64_15945, K0O64_15960.
  2-Phenylacetamide <=> Phenylacetic acid. 2-Phenylacetamide + H2O <=> Phenylacetic acid + Ammonia (R02540, EC 3.5.1.4). Catalysed by amidase: K0O64_10540, K0O64_15480, K0O64_19155, K0O64_22370.
  L-Phenylalanine <=> 2-Phenylacetamide. L-Phenylalanine + Oxygen <=> 2-Phenylacetamide + CO2 (R00698, EC 1.11.1.21). Catalysed by catalase-peroxidase: katG (K0O64_15305).
  4-Coumaryl alcohol <=> p-Hydroxyphenyl lignin (R04007, EC 1.11.1.21). Catalysed by catalase-peroxidase: katG.
  Coniferyl alcohol <=> Guaiacyl lignin (R02596, EC 1.11.1.21). Catalysed by catalase-peroxidase: katG.
  Sinapyl alcohol <=> Syringyl lignin (R03919, EC 1.11.1.21). Catalysed by catalase-peroxidase: katG.
  Itaconate <=> Itaconyl-CoA. ATP + Itaconate + CoA <=> ADP + Orthophosphate + Itaconyl-CoA (R02404, EC 6.2.1.5). Catalysed by succinyl-CoA synthetase alpha subunit: sucD; succinyl-CoA synthetase beta subunit: sucC.
  Itaconate <=> Itaconyl-CoA. Succinyl-CoA + Itaconate <=> Succinate + Itaconyl-CoA (R02407, EC 2.8.3.-). Catalysed by itaconate CoA-transferase: K0O64_21540.
  2-Deoxy-5-keto-D-gluconic acid 6-phosphate <=> 2-Deoxy-5-keto-D-gluconic acid. 2-Deoxy-5-keto-D-gluconic acid + ATP <=> 2-Deoxy-5-keto-D-gluconic acid 6-phosphate + ADP (R05661, EC 2.7.1.92). Catalysed by 5-dehydro-2-deoxygluconokinase: iolC (K0O64_19705).
  D-Fructose 6-phosphate <=> D-Fructose 1,6-bisphosphate. Diphosphate + D-Fructose 6-phosphate <=> Orthophosphate + D-Fructose 1,6-bisphosphate (R00764, EC 2.7.1.90). Catalysed by ATP-dependent phosphofructokinase / diphosphate-dependent phosphofructokinase: K0O64_09640.
  GTP <=> GMP. GTP + H2O <=> GMP + Diphosphate (R00426, EC 3.6.1.9). Catalysed by nucleoside triphosphate diphosphatase: K0O64_23145.
  GTP <=> Guanosine 3'-diphosphate 5'-triphosphate. ATP + GTP <=> AMP + Guanosine 3'-diphosphate 5'-triphosphate (R00429, EC 2.7.6.5). Catalysed by GTP diphosphokinase / guanosine-3',5'-bis(diphosphate) 3'-diphosphatase: K0O64_12495.
  Guanosine 3'-diphosphate 5'-triphosphate <=> Guanosine 3',5'-bis(diphosphate). Guanosine 3'-diphosphate 5'-triphosphate + H2O <=> Guanosine 3',5'-bis(diphosphate) + Orthophosphate (R03409, EC 3.6.1.11, 3.6.1.40). Catalysed by exopolyphosphatase / guanosine-5'-triphosphate,3'-diphosphate pyrophosphatase: K0O64_03650, K0O64_23105.
  Guanosine 3',5'-bis(diphosphate) <=> GDP. Guanosine 3',5'-bis(diphosphate) + H2O <=> GDP + Diphosphate (R00336, EC 3.1.7.2). Catalysed by GTP diphosphokinase / guanosine-3',5'-bis(diphosphate) 3'-diphosphatase: K0O64_12495.
  GDP <=> GTP. GTP + Pyruvate <=> GDP + Phosphoenolpyruvate (R00430, EC 2.7.1.40). Catalysed by pyruvate kinase: pyk, K0O64_17940.
  GTP <=> 3',5'-Cyclic GMP. GTP <=> 3',5'-Cyclic GMP + Diphosphate (R00434, EC 4.6.1.1). Catalysed by adenylate cyclase: K0O64_00455, K0O64_06550, K0O64_13045, K0O64_17555, K0O64_18410, K0O64_22355, K0O64_22365, K0O64_26130, K0O64_26450.
  Guanosine <=> Guanine. Guanosine + H2O <=> Guanine + D-Ribose (R01677, EC 3.2.2.1). Catalysed by purine nucleosidase: K0O64_06730.
  Guanine <=> GMP. GMP + Diphosphate <=> Guanine + 5-Phospho-alpha-D-ribose 1-diphosphate (R01229, EC 2.4.2.8). Catalysed by hypoxanthine phosphoribosyltransferase: hpt (K0O64_26335).
  Xanthosine <=> Xanthine. Xanthosine + H2O <=> Xanthine + D-Ribose (R02143, EC 3.2.2.1). Catalysed by purine nucleosidase: K0O64_06730.
  Xanthine <=> Xanthosine 5'-phosphate. Xanthosine 5'-phosphate + Diphosphate <=> Xanthine + 5-Phospho-alpha-D-ribose 1-diphosphate (R02142, EC 2.4.2.8). Catalysed by hypoxanthine phosphoribosyltransferase: hpt.
  Xanthosine 5'-phosphate <=> Xanthosine. Xanthosine 5'-phosphate + H2O <=> Xanthosine + Orthophosphate (R02719, EC 3.1.3.5). Catalysed by 5'-nucleotidase: K0O64_24305; 5'-nucleotidase: K0O64_10460.
  Xanthosine <=> Xanthine. Xanthosine + Orthophosphate <=> Xanthine + alpha-D-Ribose 1-phosphate (R02297, EC 2.4.2.1). Catalysed by purine-nucleoside phosphorylase: K0O64_07115.
  dGTP <=> dGMP. dGTP + H2O <=> dGMP + Diphosphate (R01855, EC 3.6.1.-). Catalysed by XTP/dITP diphosphohydrolase: rdgB (K0O64_21795).
  dGTP <=> Deoxyguanosine. dGTP + H2O <=> Deoxyguanosine + Triphosphate (R01856, EC 3.1.5.1). Catalysed by dGTPase: K0O64_19115.
  Deoxyguanosine <=> dGMP. dGMP + H2O <=> Deoxyguanosine + Orthophosphate (R01968, EC 3.1.3.5). Catalysed by 5'-nucleotidase: K0O64_24305; 5'-nucleotidase: K0O64_10460.
  Deoxyguanosine <=> Guanine. Deoxyguanosine + Orthophosphate <=> Guanine + 2-Deoxy-D-ribose 1-phosphate (R01969, EC 2.4.2.1). Catalysed by purine-nucleoside phosphorylase: K0O64_07115.
  Dihydrofolate <=> Folate. Dihydrofolate + NAD+ <=> Folate + NADH + H+ (R02235, EC 1.5.1.3). Catalysed by dihydrofolate reductase: K0O64_11250.
  Folate <=> Tetrahydrofolate. Tetrahydrofolate + 2 NAD+ <=> Folate + 2 NADH + 2 H+ (R00937, EC 1.5.1.3). Catalysed by dihydrofolate reductase: K0O64_11250.
  Folinic acid <=> 5,10-Methenyltetrahydrofolate. ATP + Folinic acid + H+ <=> ADP + Orthophosphate + 5,10-Methenyltetrahydrofolate (R02301, EC 6.3.3.2). Catalysed by 5-formyltetrahydrofolate cyclo-ligase: K0O64_23560.
  Tetrahydrofolate <=> 10-Formyltetrahydrofolate. L-Methionyl-tRNA + 10-Formyltetrahydrofolate <=> Tetrahydrofolate + N-Formylmethionyl-tRNA (R03940, EC 2.1.2.9). Catalysed by methionyl-tRNA formyltransferase: fmt (K0O64_13080).
  Tetrahydrofolate <=> 5,10-Methenyltetrahydrofolate. 5'-Phosphoribosylglycinamide + 5,10-Methenyltetrahydrofolate + H2O <=> 5'-Phosphoribosyl-N-formylglycinamide + Tetrahydrofolate (R04326, EC 2.1.2.2). Catalysed by phosphoribosylglycinamide formyltransferase 1: purN.
  Folate <=> Tetrahydrofolate. Tetrahydrofolate + 2 NADP+ <=> Folate + 2 NADPH + 2 H+ (R00940, EC 1.5.1.3). Catalysed by dihydrofolate reductase: K0O64_11250.
  Dihydrofolate <=> Folate. Dihydrofolate + NADP+ <=> Folate + NADPH + H+ (R02236, EC 1.5.1.3). Catalysed by dihydrofolate reductase: K0O64_11250.
  L-Methionine <=> Methanethiol. O-Acetyl-L-homoserine + Methanethiol <=> L-Methionine + Acetate (R00651, EC 2.5.1.49). Catalysed by O-acetylhomoserine (thiol)-lyase: K0O64_06895.
  Thiosulfate <=> Sulfite. Thiosulfate + Cyanide ion <=> Sulfite + Thiocyanate (R01931, EC 2.8.1.1). Catalysed by thiosulfate/3-mercaptopyruvate sulfurtransferase: K0O64_07335, K0O64_14770, K0O64_25075.
  Adenylyl sulfate <=> P1,P4-Bis(5'-adenosyl)tetraphosphate. Adenylyl sulfate + ATP <=> Sulfate + P1,P4-Bis(5'-adenosyl)tetraphosphate (R01618, EC 2.7.7.53). Catalysed by ATP adenylyltransferase: K0O64_12285.
  AMP <=> Adenosine. ATP + Adenosine <=> ADP + AMP (R00185, EC 2.7.1.20). Catalysed by adenosine kinase: K0O64_18215.
  Adenosine <=> Adenine. Adenosine + H2O <=> Adenine + D-Ribose (R01245, EC 3.2.2.1). Catalysed by purine nucleosidase: K0O64_06730.
  Adenosine <=> Adenine. Adenosine + Orthophosphate <=> Adenine + alpha-D-Ribose 1-phosphate (R01561, EC 2.4.2.1). Catalysed by purine-nucleoside phosphorylase: K0O64_07115; purine-nucleoside/S-methyl-5'-thioadenosine phosphorylase / adenosine deaminase: pgeF.
  AMP <=> Adenine. AMP + Diphosphate <=> Adenine + 5-Phospho-alpha-D-ribose 1-diphosphate (R00190, EC 2.4.2.7). Catalysed by adenine phosphoribosyltransferase: K0O64_12490.
  P1,P4-Bis(5'-adenosyl)tetraphosphate <=> ADP. ADP + ATP <=> Orthophosphate + P1,P4-Bis(5'-adenosyl)tetraphosphate (R00126, EC 2.7.7.53). Catalysed by ATP adenylyltransferase: K0O64_12285.
  ATP <=> AMP. ATP + H2O <=> AMP + Diphosphate (R00087, EC 3.6.1.9). Catalysed by nucleoside triphosphate diphosphatase: K0O64_23145.
  ATP <=> 3',5'-Cyclic AMP. ATP <=> 3',5'-Cyclic AMP + Diphosphate (R00089, EC 4.6.1.1). Catalysed by adenylate cyclase: K0O64_00455, K0O64_06550, K0O64_13045, K0O64_17555, K0O64_18410, K0O64_22355, K0O64_22365, K0O64_26130, K0O64_26450.
  dATP <=> dADP. dATP + Pyruvate <=> dADP + Phosphoenolpyruvate (R01138, EC 2.7.1.40). Catalysed by pyruvate kinase: pyk, K0O64_17940.
  dADP <=> dAMP. ATP + dAMP <=> ADP + dADP (R01547, EC 2.7.4.3). Catalysed by adenylate kinase: K0O64_05325.
  dAMP <=> Deoxyadenosine. dAMP + H2O <=> Deoxyadenosine + Orthophosphate (R02088, EC 3.1.3.5). Catalysed by 5'-nucleotidase: K0O64_24305; 5'-nucleotidase: K0O64_10460.
  Deoxyadenosine <=> Deoxyinosine. Deoxyadenosine + H2O <=> Deoxyinosine + Ammonia (R02556, EC 3.5.4.4). Catalysed by adenosine deaminase: K0O64_07065.
  Deoxyadenosine <=> Adenine. Deoxyadenosine + Orthophosphate <=> Adenine + 2-Deoxy-D-ribose 1-phosphate (R02557, EC 2.4.2.1). Catalysed by purine-nucleoside phosphorylase: K0O64_07115.
  Sulfite <=> Sulfate. Sulfite + Oxygen + H2O <=> Sulfate + Hydrogen peroxide (R00533, EC 1.8.3.1). Catalysed by sulfite oxidase: K0O64_10190.
  Dimethyl sulfone <=> Methanesulfonic acid. Dimethyl sulfone + 2 Reduced FMN + 2 Oxygen <=> Methanesulfonic acid + Formaldehyde + 2 FMN + 2 H2O (R10203, EC 1.14.14.35). Catalysed by dimethylsulfone monooxygenase: sfnG (K0O64_23695).
  Methanesulfonic acid <=> Sulfite. Methanesulfonic acid + Reduced FMN + Oxygen <=> FMN + Sulfite + H2O + Formaldehyde (R10206, EC 1.14.14.34, 1.14.14.5). Catalysed by alkanesulfonate monooxygenase: K0O64_14230, K0O64_18895.
  Methanethiol <=> Dimethyl sulfide. S-Adenosyl-L-methionine + Methanethiol <=> S-Adenosyl-L-homocysteine + Dimethyl sulfide (R11546, EC 2.1.1.334). Catalysed by methanethiol S-methyltransferase: K0O64_14365, K0O64_23430.
  Cob(I)yrinate a,c diamide <=> Adenosyl cobyrinate a,c diamide. Cob(I)yrinate a,c diamide + ATP <=> Adenosyl cobyrinate a,c diamide + Triphosphate (R05220, EC 2.5.1.17). Catalysed by cob(I)alamin adenosyltransferase: K0O64_21940; cob(I)alamin adenosyltransferase: cobO.
  1-(5'-Phosphoribosyl)-5-amino-4-imidazolecarboxamide <=> 5-Amino-4-imidazolecarboxyamide. 1-(5'-Phosphoribosyl)-5-amino-4-imidazolecarboxamide + Diphosphate <=> 5-Amino-4-imidazolecarboxyamide + 5-Phospho-alpha-D-ribose 1-diphosphate (R04378, EC 2.4.2.7). Catalysed by adenine phosphoribosyltransferase: K0O64_12490.
  Inosine <=> Hypoxanthine. Inosine + H2O <=> Hypoxanthine + D-Ribose (R01770, EC 3.2.2.1). Catalysed by purine nucleosidase: K0O64_06730.
  Hypoxanthine <=> Deoxyinosine. Deoxyinosine + Orthophosphate <=> Hypoxanthine + 2-Deoxy-D-ribose 1-phosphate (R02748, EC 2.4.2.1). Catalysed by purine-nucleoside phosphorylase: K0O64_07115.
  IMP <=> Hypoxanthine. IMP + Diphosphate <=> Hypoxanthine + 5-Phospho-alpha-D-ribose 1-diphosphate (R01132, EC 2.4.2.8). Catalysed by hypoxanthine phosphoribosyltransferase: hpt.
  IMP <=> GMP. IMP + Ammonia + NADP+ <=> GMP + NADPH + H+ (R01134, EC 1.7.1.7). Catalysed by GMP reductase: K0O64_16140.
  Dimethylallyl diphosphate <=> tRNA containing 6-isopentenyladenosine. Dimethylallyl diphosphate + tRNA adenine <=> Diphosphate + tRNA containing 6-isopentenyladenosine (R01122, EC 2.5.1.75). Catalysed by tRNA dimethylallyltransferase: miaA (K0O64_11445).
  3-Methyl-2-oxobutanoic acid <=> L-Valine. L-Valine + Pyruvate <=> 3-Methyl-2-oxobutanoic acid + L-Alanine (R01215, EC 2.6.1.66). Catalysed by alanine-synthesizing transaminase: K0O64_02285, K0O64_08125.
  3-Methyl-2-oxobutanoic acid <=> [Dihydrolipoyllysine-residue (2-methylpropanoyl)transferase] S-(2-methylpropanoyl)dihydrolipoyllysine. 3-Methyl-2-oxobutanoic acid + Enzyme N6-(lipoyl)lysine <=> [Dihydrolipoyllysine-residue (2-methylpropanoyl)transferase] S-(2-methylpropanoyl)dihydrolipoyllysine + CO2 (R01701, EC 1.2.4.4). Catalysed by 2-oxoisovalerate dehydrogenase E1 component subunit alpha: pdhA; 2-oxoisovalerate dehydrogenase E1 component subunit beta: K0O64_20595.
  2-Oxobutanoate <=> Propanoyl-CoA. 2 Oxidized ferredoxin + 2-Oxobutanoate + CoA <=> 2 Reduced ferredoxin + Propanoyl-CoA + CO2 + 2 H+ (R01199, EC 1.2.7.1). Catalysed by pyruvate ferredoxin oxidoreductase alpha subunit: K0O64_20135; pyruvate ferredoxin oxidoreductase beta subunit: K0O64_20140; pyruvate ferredoxin oxidoreductase gamma subunit: K0O64_20130.
  2-Oxobutanoate <=> 2-(alpha-Hydroxypropyl)thiamine diphosphate. 2-Oxobutanoate + Thiamin diphosphate <=> 2-(alpha-Hydroxypropyl)thiamine diphosphate + CO2 (R10996, EC 1.2.4.4). Catalysed by 2-oxoisovalerate dehydrogenase E1 component subunit alpha: pdhA; 2-oxoisovalerate dehydrogenase E1 component subunit beta: K0O64_20595.
  2-(alpha-Hydroxypropyl)thiamine diphosphate <=> Enzyme N6-(S-propyldihydrolipoyl)lysine. 2-(alpha-Hydroxypropyl)thiamine diphosphate + Enzyme N6-(lipoyl)lysine <=> Enzyme N6-(S-propyldihydrolipoyl)lysine + Thiamin diphosphate (R10997, EC 1.2.4.4). Catalysed by 2-oxoisovalerate dehydrogenase E1 component subunit alpha: pdhA; 2-oxoisovalerate dehydrogenase E1 component subunit beta: K0O64_20595.
  (S)-3-Methyl-2-oxopentanoic acid <=> [Dihydrolipoyllysine-residue (2-methylpropanoyl)transferase] S-(2-methylbutanoyl)dihydrolipoyllysine. (S)-3-Methyl-2-oxopentanoic acid + Enzyme N6-(lipoyl)lysine <=> [Dihydrolipoyllysine-residue (2-methylpropanoyl)transferase] S-(2-methylbutanoyl)dihydrolipoyllysine + CO2 (R04225, EC 1.2.4.4). Catalysed by 2-oxoisovalerate dehydrogenase E1 component subunit alpha: pdhA; 2-oxoisovalerate dehydrogenase E1 component subunit beta: K0O64_20595.
  (S)-2-Methylbutanoyl-CoA <=> [Dihydrolipoyllysine-residue (2-methylpropanoyl)transferase] S-(2-methylbutanoyl)dihydrolipoyllysine. (S)-2-Methylbutanoyl-CoA + Enzyme N6-(dihydrolipoyl)lysine <=> CoA + [Dihydrolipoyllysine-residue (2-methylpropanoyl)transferase] S-(2-methylbutanoyl)dihydrolipoyllysine (R03174, EC 2.3.1.168). Catalysed by 2-oxoisovalerate dehydrogenase E2 component (dihydrolipoyl transacylase): K0O64_20590.
  D-Fructose 1-phosphate <=> Glycerone phosphate. D-Fructose 1-phosphate <=> Glycerone phosphate + D-Glyceraldehyde (R02568, EC 4.1.2.13). Catalysed by fructose-bisphosphate aldolase, class I: K0O64_06715, K0O64_09695; fructose-bisphosphate aldolase, class II: fbaA.
  D-Fructose 1-phosphate <=> D-Fructose 1,6-bisphosphate. ATP + D-Fructose 1-phosphate <=> ADP + D-Fructose 1,6-bisphosphate (R13203, EC 2.7.1.56). Catalysed by 1-phosphofructokinase: pfkB (K0O64_00915).
  D-Fructose <=> D-Fructose 1-phosphate. Protein N(pi)-phospho-L-histidine + D-Fructose <=> Protein histidine + D-Fructose 1-phosphate (R03232, EC 2.7.1.202). Catalysed by fructose PTS system EIIBC or EIIC component: K0O64_00910.
  alpha-D-Glucose <=> beta-D-Glucose (R01602, EC 5.1.3.3). Catalysed by aldose 1-epimerase: K0O64_02445.
  beta-D-Glucose <=> beta-D-Glucose 6-phosphate. ATP + beta-D-Glucose <=> ADP + beta-D-Glucose 6-phosphate (R01600, EC 2.7.1.2). Catalysed by glucokinase: K0O64_04885.
  beta-D-Glucose <=> beta-D-Glucose 6-phosphate. Polyphosphate + beta-D-Glucose <=> Polyphosphate + beta-D-Glucose 6-phosphate (R02187, EC 2.7.1.63). Catalysed by polyphosphate glucokinase: K0O64_11580.
  alpha-D-Glucose 6-phosphate <=> alpha-D-Glucose. Protein N(pi)-phospho-L-histidine + D-Glucose <=> Protein histidine + alpha-D-Glucose 6-phosphate (R02738, EC 2.7.1.199). Catalysed by sugar PTS system EIIA component: K0O64_28655.
  CTP <=> CMP. CTP + H2O <=> CMP + Diphosphate (R00515, EC 3.6.1.9, 3.6.1.-). Catalysed by nucleoside triphosphate diphosphatase: K0O64_23145; nucleoside triphosphate pyrophosphatase: K0O64_07340.
  CMP <=> Cytidine. CMP + H2O <=> Cytidine + Orthophosphate (R00511, EC 3.1.3.5). Catalysed by 5'-nucleotidase: K0O64_24305; 5'-nucleotidase: K0O64_10460.
  Cytidine <=> Uridine. Cytidine + H2O <=> Uridine + Ammonia (R01878, EC 3.5.4.5). Catalysed by cytidine deaminase: K0O64_07055.
  Uracil <=> Cytosine. Cytosine + H2O <=> Uracil + Ammonia (R00974, EC 3.5.4.1). Catalysed by cytosine/creatinine deaminase: K0O64_19900.
  CDP <=> CMP. ATP + CMP <=> ADP + CDP (R00512, EC 2.7.4.25). Catalysed by CMP/dCMP kinase: cmk (K0O64_16895).
  dCTP <=> dUTP. dCTP + H2O <=> dUTP + Ammonia (R02325, EC 3.5.4.13). Catalysed by dCTP deaminase: dcd (K0O64_02245).
  dUDP <=> dUMP. ATP + dUMP <=> ADP + dUDP (R02098, EC 2.7.4.9). Catalysed by dTMP kinase: K0O64_07500.
  Cadaverine <=> 5-Aminopentanal. Cadaverine + H2O + Oxygen <=> 5-Aminopentanal + Ammonia + Hydrogen peroxide (R06740, EC 1.4.3.21). Catalysed by primary-amine oxidase: K0O64_10565.
  L-Serine <=> L-Cysteine. L-Serine + Hydrogen sulfide <=> L-Cysteine + H2O (R00891, EC 4.2.1.22). Catalysed by cystathionine beta-synthase: K0O64_05830.
  L-Serine <=> 5,10-Methylenetetrahydromethanopterin. L-Serine + 5,6,7,8-Tetrahydromethanopterin <=> 5,10-Methylenetetrahydromethanopterin + Glycine + H2O (R09099, EC 2.1.2.1). Catalysed by glycine hydroxymethyltransferase: K0O64_05925.
  Chitobiose <=> N-Acetyl-D-glucosamine. Chitobiose + H2O <=> 2 N-Acetyl-D-glucosamine (R00022, EC 3.2.1.52). Catalysed by beta-N-acetylhexosaminidase: K0O64_01590.
  Uroporphyrinogen I <=> Coproporphyrinogen I. Uroporphyrinogen I <=> Coproporphyrinogen I + 4 CO2 (R04972, EC 4.1.1.37). Catalysed by uroporphyrinogen decarboxylase: hemE.
  Protoporphyrin <=> Magnesium protoporphyrin. ATP + Protoporphyrin + Magnesium cation + H2O <=> ADP + Orthophosphate + Magnesium protoporphyrin + 2 H+ (R03877, EC 6.6.1.1). Catalysed by magnesium chelatase subunit D: K0O64_10915; magnesium chelatase subunit I: K0O64_23665.
  Heme <=> Heme O. Heme + H2O + trans,trans-Farnesyl diphosphate <=> Heme O + Diphosphate (R07411, EC 2.5.1.141). Catalysed by heme o synthase: K0O64_13270.
  Heme O <=> Heme A. Heme O + H2O + 2 Acceptor <=> Heme A + 2 Reduced acceptor (R07412, EC 1.17.99.9). Catalysed by heme a synthase: K0O64_13285.
  Hydroxyproline <=> L-1-Pyrroline-3-hydroxy-5-carboxylate. Hydroxyproline + NAD+ <=> L-1-Pyrroline-3-hydroxy-5-carboxylate + NADH + H+ (R03291, EC 1.5.1.2). Catalysed by pyrroline-5-carboxylate reductase: proC.
  Hydroxyproline <=> L-1-Pyrroline-3-hydroxy-5-carboxylate. Hydroxyproline + NADP+ <=> L-1-Pyrroline-3-hydroxy-5-carboxylate + NADPH + H+ (R03293, EC 1.5.1.2). Catalysed by pyrroline-5-carboxylate reductase: proC.
  alpha-D-Ribose 1-phosphate <=> D-Ribose 5-phosphate (R01057, EC 5.4.2.2). Catalysed by phosphoglucomutase: pgm.
  UMP <=> UTP. UTP + H2O <=> UMP + Diphosphate (R00662, EC 3.6.1.9, 3.6.1.-). Catalysed by nucleoside triphosphate diphosphatase: K0O64_23145; nucleoside triphosphate pyrophosphatase: K0O64_07340.
  UMP <=> Uridine. UMP + H2O <=> Uridine + Orthophosphate (R00963, EC 3.1.3.5). Catalysed by 5'-nucleotidase: K0O64_24305; 5'-nucleotidase: K0O64_10460.
  UMP <=> Uracil. UMP + Diphosphate <=> Uracil + 5-Phospho-alpha-D-ribose 1-diphosphate (R00966, EC 2.4.2.9). Catalysed by uracil phosphoribosyltransferase: upp (K0O64_00765), upp (K0O64_07095); pyrimidine operon attenuation protein / uracil phosphoribosyltransferase: pyrR (K0O64_12955).
  Thiamin diphosphate <=> Thiamin monophosphate. Thiamin diphosphate + H2O <=> Thiamin monophosphate + Orthophosphate (R00615, EC 3.6.1.-). Catalysed by ribosome biogenesis GTPase / thiamine phosphate phosphatase: rsgA.
  Thiamin diphosphate <=> Thiamin triphosphate. Thiamin diphosphate + ADP <=> Thiamin triphosphate + AMP (R11319, EC 2.7.4.3). Catalysed by adenylate kinase: K0O64_05325.
  Inositol 1-phosphate <=> myo-Inositol. Inositol 1-phosphate + H2O <=> myo-Inositol + Orthophosphate (R01185, EC 3.1.3.25). Catalysed by myo-inositol-1(or 4)-monophosphatase: K0O64_11585, K0O64_13840.
  myo-Inositol <=> 2,4,6/3,5-Pentahydroxycyclohexanone. myo-Inositol + NAD+ <=> 2,4,6/3,5-Pentahydroxycyclohexanone + NADH + H+ (R01183, EC 1.1.1.18). Catalysed by myo-inositol 2-dehydrogenase / D-chiro-inositol 1-dehydrogenase: K0O64_19650, K0O64_19730.
  2,4,6/3,5-Pentahydroxycyclohexanone <=> 3D-3,5/4-Trihydroxycyclohexane-1,2-dione. 2,4,6/3,5-Pentahydroxycyclohexanone <=> 3D-3,5/4-Trihydroxycyclohexane-1,2-dione + H2O (R02782, EC 4.2.1.44). Catalysed by inosose dehydratase: K0O64_19655, K0O64_19725.
  3D-3,5/4-Trihydroxycyclohexane-1,2-dione <=> 5-Deoxy-D-glucuronate. 3D-3,5/4-Trihydroxycyclohexane-1,2-dione + H2O <=> 5-Deoxy-D-glucuronate (R08603, EC 3.7.1.22). Catalysed by 3D-(3,5/4)-trihydroxycyclohexane-1,2-dione acylhydrolase (decyclizing): iolD (K0O64_19720).
  5-Deoxy-D-glucuronate <=> 2-Deoxy-5-keto-D-gluconic acid (R08503, EC 5.3.1.30). Catalysed by 5-deoxy-glucuronate isomerase: iolB (K0O64_19715).
  1-Phosphatidyl-D-myo-inositol <=> Phosphatidyl-myo-inositol monomannoside. GDP-D-mannose + 1-Phosphatidyl-D-myo-inositol <=> GDP + Phosphatidyl-myo-inositol monomannoside (R12038, EC 2.4.1.345). Catalysed by phosphatidyl-myo-inositol alpha-mannosyltransferase: K0O64_12300.
  Triacylated phosphatidyl-myo-inositol monomannoside <=> Triacylated phosphatidyl-myo-inositol dimannoside. GDP-D-mannose + Triacylated phosphatidyl-myo-inositol monomannoside <=> GDP + Triacylated phosphatidyl-myo-inositol dimannoside (R12041, EC 2.4.1.346). Catalysed by phosphatidyl-myo-inositol dimannoside synthase: K0O64_18145.
  Triacylated phosphatidyl-myo-inositol dimannoside <=> Triacylated phosphatidyl-myo-inositol trimannoside. GDP-D-mannose + Triacylated phosphatidyl-myo-inositol dimannoside <=> GDP + Triacylated phosphatidyl-myo-inositol trimannoside (R11994, EC 2.4.1.-). Catalysed by alpha-1,6-mannosyltransferase: K0O64_15755.
  Phosphatidyl-myo-inositol monomannoside <=> Phosphatidyl-myo-inositol dimannoside. GDP-D-mannose + Phosphatidyl-myo-inositol monomannoside <=> GDP + Phosphatidyl-myo-inositol dimannoside (R12040, EC 2.4.1.346). Catalysed by phosphatidyl-myo-inositol dimannoside synthase: K0O64_18145.
  Menaquinone <=> Menaquinol. Menaquinone + H+ + NADH <=> Menaquinol + NAD+ (R02964, EC 1.6.5.2). Catalysed by NAD(P)H dehydrogenase (quinone): K0O64_13915.
  2-Polyprenyl-6-methoxy-1,4-benzoquinone <=> 2-Polyprenyl-3-methyl-6-methoxy-1,4-benzoquinone. 2-Polyprenyl-6-methoxy-1,4-benzoquinone + S-Adenosyl-L-methionine <=> 2-Polyprenyl-3-methyl-6-methoxy-1,4-benzoquinone + S-Adenosyl-L-homocysteine (R08774). Catalysed by demethylmenaquinone methyltransferase / 2-methoxy-6-polyprenyl-1,4-benzoquinol methylase: K0O64_04080.
  Links Ubiquinol and Ubiquinone. 2 Ubiquinol + Oxygen + 4 H+ <=> 2 Ubiquinone + 2 H2O + 4 H+ (R11325, EC 7.1.1.7). Catalysed by cytochrome bd ubiquinol oxidase subunit I: K0O64_17585; cytochrome bd ubiquinol oxidase subunit II: cydB (K0O64_17590).
  meso-2,6-Diaminoheptanedioate <=> UDP-N-acetylmuramoyl-L-alanyl-gamma-D-glutamyl-meso-2,6-diaminopimelate. ATP + UDP-N-acetylmuramoyl-L-alanyl-D-glutamate + meso-2,6-Diaminoheptanedioate <=> ADP + Orthophosphate + UDP-N-acetylmuramoyl-L-alanyl-gamma-D-glutamyl-meso-2,6-diaminopimelate (R02788, EC 6.3.2.13). Catalysed by UDP-N-acetylmuramoyl-L-alanyl-D-glutamate--2,6-diaminopimelate ligase: K0O64_18020.
  UDP-N-acetylmuramoyl-L-alanyl-gamma-D-glutamyl-meso-2,6-diaminopimelate <=> UDP-N-acetylmuramoyl-L-alanyl-D-glutamyl-6-carboxy-L-lysyl-D-alanyl-D-alanine. ATP + UDP-N-acetylmuramoyl-L-alanyl-gamma-D-glutamyl-meso-2,6-diaminopimelate + D-Alanyl-D-alanine <=> ADP + Orthophosphate + UDP-N-acetylmuramoyl-L-alanyl-D-glutamyl-6-carboxy-L-lysyl-D-alanyl-D-alanine (R04617, EC 6.3.2.10). Catalysed by UDP-N-acetylmuramoyl-tripeptide--D-alanyl-D-alanine ligase: K0O64_18015.
  UDP-N-acetylmuramoyl-L-alanyl-D-glutamyl-6-carboxy-L-lysyl-D-alanyl-D-alanine <=> Undecaprenyl-diphospho-N-acetylmuramoyl-L-alanyl-D-glutamyl-meso-2,6-diaminopimeloyl-D-alanyl-D-alanine. UDP-N-acetylmuramoyl-L-alanyl-D-glutamyl-6-carboxy-L-lysyl-D-alanyl-D-alanine + di-trans,poly-cis-Undecaprenyl phosphate <=> UMP + Undecaprenyl-diphospho-N-acetylmuramoyl-L-alanyl-D-glutamyl-meso-2,6-diaminopimeloyl-D-alanyl-D-alanine (R05630, EC 2.7.8.13). Catalysed by phospho-N-acetylmuramoyl-pentapeptide-transferase: mraY (K0O64_18010).
  Undecaprenyl-diphospho-N-acetylmuramoyl-L-alanyl-D-glutamyl-meso-2,6-diaminopimeloyl-D-alanyl-D-alanine <=> Undecaprenyl-diphospho-N-acetylmuramoyl-(N-acetylglucosamine)-L-alanyl-D-glutamyl-meso-2,6-diaminopimeloyl-D-alanyl-D-alanine. Undecaprenyl-diphospho-N-acetylmuramoyl-L-alanyl-D-glutamyl-meso-2,6-diaminopimeloyl-D-alanyl-D-alanine + UDP-N-acetyl-alpha-D-glucosamine <=> Undecaprenyl-diphospho-N-acetylmuramoyl-(N-acetylglucosamine)-L-alanyl-D-glutamyl-meso-2,6-diaminopimeloyl-D-alanyl-D-alanine + UDP (R05032, EC 2.4.1.227). Catalysed by UDP-N-acetylglucosamine--N-acetylmuramyl-(pentapeptide) pyrophosphoryl-undecaprenol N-acetylglucosamine transferase: murG (K0O64_17995).
  UDP-glucose <=> D-Glucose 1-phosphate. UDP-glucose + H2O <=> UMP + D-Glucose 1-phosphate (R00287, EC 3.6.1.9). Catalysed by nucleoside triphosphate diphosphatase: K0O64_23145.
  Sucrose <=> D-Glucose + D-Fructose. Sucrose + H2O <=> D-Fructose + D-Glucose (R00801, EC 3.2.1.20). Catalysed by alpha-glucosidase: K0O64_19950.
  alpha,alpha-Trehalose <=> D-Glucose. alpha,alpha-Trehalose + H2O <=> 2 D-Glucose (R00010, EC 3.2.1.28). Catalysed by alpha,alpha-trehalase: K0O64_19285.
  UDP-glucose <=> alpha,alpha'-Trehalose 6-phosphate. UDP-glucose + alpha-D-Glucose 6-phosphate <=> UDP + alpha,alpha'-Trehalose 6-phosphate (R02737, EC 2.4.1.15). Catalysed by trehalose 6-phosphate synthase: K0O64_25640.
  alpha,alpha'-Trehalose 6-phosphate <=> alpha,alpha-Trehalose. alpha,alpha'-Trehalose 6-phosphate + H2O <=> alpha,alpha-Trehalose + Orthophosphate (R02778, EC 3.1.3.12). Catalysed by trehalose 6-phosphate phosphatase: otsB (K0O64_26090).
  Cellulose <=> Cellodextrin. Cellulose + H2O <=> Cellulose + Cellodextrin (R11307, EC 3.2.1.4). Catalysed by endoglucanase: K0O64_01420, K0O64_02845.
  Cellodextrin <=> Cellobiose (R11308, EC 3.2.1.4). Catalysed by endoglucanase: K0O64_01420, K0O64_02845.
  D-Glucuronolactone <=> D-Glucarate. D-Glucuronolactone + NAD+ + 2 H2O <=> D-Glucarate + NADH + H+ (R02957, EC 1.2.1.3). Catalysed by aldehyde dehydrogenase (NAD+): K0O64_00945, K0O64_01495, K0O64_14605, K0O64_16015, K0O64_16500, K0O64_18520, K0O64_21415, K0O64_21680, K0O64_23320, K0O64_24650, K0O64_25420.
  2,5-Dioxopentanoate <=> 2-Oxoglutarate. 2,5-Dioxopentanoate + NAD+ + H2O <=> 2-Oxoglutarate + NADH + H+ (R11768, EC 1.2.1.-). Catalysed by alpha-ketoglutaric semialdehyde dehydrogenase: K0O64_01875.
  O-Succinyl-L-homoserine <=> 2-Oxobutanoate. O-Succinyl-L-homoserine + H2O <=> 2-Oxobutanoate + Succinate + Ammonia (R00999, EC 2.5.1.48). Catalysed by cystathionine gamma-synthase: K0O64_05845.
  O-Succinyl-L-homoserine <=> L-Homocysteine. O-Succinyl-L-homoserine + Hydrogen sulfide <=> L-Homocysteine + Succinate (R01288, EC 2.5.1.48, 2.5.1.-). Catalysed by cystathionine gamma-synthase: K0O64_05845; O-succinylhomoserine sulfhydrylase: K0O64_02785.
  Indole-3-acetaldehyde <=> Indole-3-acetate. Indole-3-acetaldehyde + NAD+ + H2O <=> Indole-3-acetate + NADH + H+ (R02678, EC 1.2.1.3). Catalysed by aldehyde dehydrogenase (NAD+): K0O64_00945, K0O64_01495, K0O64_14605, K0O64_16015, K0O64_16500, K0O64_18520, K0O64_21415, K0O64_21680, K0O64_23320, K0O64_24650, K0O64_25420.
  (Indol-3-yl)acetamide <=> Indole-3-acetate. (Indol-3-yl)acetamide + H2O <=> Indole-3-acetate + Ammonia (R03096, EC 3.5.1.4). Catalysed by amidase: K0O64_10540, K0O64_15480, K0O64_19155, K0O64_22370.

The pathway described above: Metabolic pathways - Mycolicibacterium pallens
KEGG pathway mpae01100
